carveme_chrys (tamascogustavo/projeto_henrique): Glycerophospholipid metabolism
Organism: an organism or community that the file does not name
11 reactions and 3 genes.
The model file names no subsystems; reactions are grouped by the subsystem or pathway that their identifiers have in BiGG, VMH, KEGG or MetaCyc, so a group may be only a fragment of its pathway.

reaction | equation | compartment | EC | gene rule | PMID
Acyl-(acyl carrier protein):phosphate acyltransferase (C16:1) | H+ + Cis-hexadec-9-enoyl-[acyl-carrier protein] (n-C16:1) + Phosphate -> Acyl carrier protein + Hexadecanoyl-phosphate (n-C16:1) | cytosol | - | - | -
Acyl-phosphate:glycerol-3-phosphate acyltransferase (C16:1) | Glycerol 3-phosphate + Hexadecanoyl-phosphate (n-C16:1) -> 1-hexadec-9-enoyl-sn-glycerol 3-phosphate + H+ + Phosphate | cytosol | - | - | -
1-hexadec-7-enoyl-sn-glycerol 3-phosphate O-acyltransferase (n-C16:1) | 1-hexadec-9-enoyl-sn-glycerol 3-phosphate + Cis-hexadec-9-enoyl-[acyl-carrier protein] (n-C16:1) -> Acyl carrier protein + 1,2-dihexadec-9-enoyl-sn-glycerol 3-phosphate | cytosol | 2.3.1.51 | - | -
CDP-diacylglycerol synthetase (n-C16:1) | CTP + H+ + 1,2-dihexadec-9-enoyl-sn-glycerol 3-phosphate -> CDP-1,2-dihexadec-9-enoylglycerol + Diphosphate | cytosol | 2.7.7.41 | - | -
Phosphatidylglycerol synthase (n-C16:1) | CDP-1,2-dihexadec-9-enoylglycerol + Glycerol 3-phosphate -> CMP + H+ + Phosphatidylglycerophosphate (dihexadec-9-enoyl, n-C16:1) | cytosol | 2.7.8.5 | - | -
Phosphatidylglycerol phosphate phosphatase (n-C16:1) | H2O + Phosphatidylglycerophosphate (dihexadec-9-enoyl, n-C16:1) -> Phosphatidylglycerol (dihexadec-9-enoyl, n-C16:1) + Phosphate | cytosol | 3.1.3.27 | - | -
Aldose reductase (acetol) | Acetol cytosol + H+ + NADH -> (R)-Propane-1,2-diol + NAD+ | cytosol | - | g3323_t1 or g6066_t1 | -
Glycerol 3 phosphate dehydrogenase  NAD | Dihydroxyacetone phosphate + H+ + NADH <-> Glycerol 3-phosphate + NAD+ | cytosol | 1.1.1.8, 1.1.1.94 | g7247_t1 | -
Phospholipase A2 (phosphatidylglycerol, n-C16:1) (periplasm) | H2O + Phosphatidylglycerol (dihexadec-9-enoyl, n-C16:1) -> 1-Acyl-sn-glycero-3-phosphoglycerol (n-C16:1) + H+ + Hexadecenoate (n-C16:1) | periplasm | - | - | -
Lysophospholipase L1 (2-acylglycerophosphoglycerol, n-C16:1) (periplasm) | 1-Acyl-sn-glycero-3-phosphoglycerol (n-C16:1) + H2O -> Glycerophosphoglycerol + H+ + Hexadecenoate (n-C16:1) | periplasm | - | - | -
Glycerophosphodiester phosphodiesterase (Glycerophosphoglycerol) | Glycerophosphoglycerol + H2O -> Glycerol 3-phosphate + Glycerol + H+ | periplasm | 3.1.4.46 | - | -

Genes: g3323_t1, g6066_t1, g7247_t1